One subsystem of AGORA2 Staphylococcus aureus M1256, a genome-scale metabolic model of Staphylococcus aureus M1256, version 2.01: 13 reactions and 12 genes.

1. 3,4-Dihydroxy-2-butanone-4-phosphate synthase, EC 4.1.99.12
   D-ribulose 5-phosphate(2-) => 3,4-dihydroxy-2-butanone 4-phosphate + Formate + H+  (cytosol)
   Genes: 1169271.3.1408_6.peg
   MetaNetX MNXR26412

2. riboflavin synthase, EC 2.5.1.9
   4-(1-D-Ribitylamino)-5-aminouracil + 3,4-dihydroxy-2-butanone 4-phosphate => 6,7-Dimethyl-8-(1-D-ribityl)lumazine + 2 H2O + phosphate  (cytosol)
   Genes: 1169271.3.1409_8.peg
   MetaNetX MNXR82301

3. riboflavin synthase, EC 2.5.1.9
   2 6,7-Dimethyl-8-(1-D-ribityl)lumazine => 4-(1-D-Ribitylamino)-5-aminouracil + Riboflavin  (cytosol)
   Genes: 1169271.3.1407_10.peg
   MetaNetX MNXR84099

4. Riboflavin Kinase, EC 2.7.1.26
   ATP + Riboflavin => ADP + FMN + H+  (cytosol)
   Genes: 1169271.3.1928_19_17.peg
   KEGG R00549; MetaNetX MNXR103429

5. FMN Adenylyltransferase, EC 2.7.7.2
   ATP + FMN + H+ => FAD + Diphosphate  (cytosol)
   Genes: 1169271.3.1928_19_17.peg
   Rhea 17240; KEGG R00161; MetaNetX MNXR95501

6. diaminohydroxyphosphoribosylaminopryrimidine deaminase (25drapp), EC 3.5.4.26
   2,5-Diamino-6-(ribosylamino)-4-(3H)-pyrimidinone 5-phosphate + H2O + H+ => 5-Amino-6-(5-phosphoribosylamino)uracil + Ammonium  (cytosol)
   Genes: 1169271.3.1406_2_5.peg

7. 5-amino-6-(5-phosphoribosylamino)uracil reductase, EC 1.1.1.193
   5-Amino-6-(5-phosphoribosylamino)uracil + H+ + NADPH => 5-Amino-6-(5-phosphoribitylamino)uracil + NADP+  (cytosol)
   Genes: 1169271.3.1406_2_5.peg
   MetaNetX MNXR745

8. pyrimidine phosphatase, EC 3.1.3.-
   5-Amino-6-(5-phosphoribitylamino)uracil + H2O => 4-(1-D-Ribitylamino)-5-aminouracil + phosphate  (cytosol)
   Genes: 1169271.3.2235.peg
   MetaNetX MNXR4352

9. Ferroxidase, EC 1.16.3.1
   4 Fe2+ + 4 H+ + O2 => 4 Fe3+ + 2 H2O  (cytosol)
   Genes: WWG_RS08890
   MetaNetX MNXR2250

10. GTP cyclohydrolase II, EC 3.5.4.25
   GTP + 3 H2O => 2,5-Diamino-6-hydroxy-4-(5-phosphoribosylamino)-pyrimidine + Formate + 2 H+ + Diphosphate  (cytosol)
   Genes: 1169271.3.1408_6.peg
   MetaNetX MNXR2835

11. diaminohydroxyphosphoribosylaminopyrimidine deaminase, EC 3.5.4.26
   2,5-Diamino-6-hydroxy-4-(5-phosphoribosylamino)-pyrimidine + H2O + H+ => 5-Amino-6-(5-phosphoribosylamino)uracil + Ammonium  (cytosol)
   Genes: WWG_RS10950 and WWG_RS10950
   MetaNetX MNXR82287

12. GTP diphosphokinase, EC 2.7.6.5
   ATP + GTP => AMP + Guanosine 3-diphosphate 5-triphosphate + H+  (cytosol)
   Genes: WWG_RS11605 or (WWG_RS07150 or WWG_RS14775)
   MetaNetX MNXR69192

13. 5-Nucleotidase (dTMP), EC 3.1.3.35, 3.1.3.5, 3.1.3.89
   H2O + NMN => phosphate + N-Ribosylnicotinamide  (cytosol)
   Genes: WWG_RS05935
   MetaNetX MNXR15016

Subsystem: Vitamin B2 metabolism